GCA_010120595.1 (dienerlab/2026_strain_course): glutaryl-CoA degradation
Organism: an organism or community that the file does not name
20 reactions.

1. Succinyl-CoA:acetyl-CoA C-acyltransferase, EC 2.3.1.16, 2.3.1.9
   CoA + 3-Oxoadipyl-CoA -> Acetyl-CoA + Succinyl-CoA  (cytosol)

2. Acetyl-CoA:acetyl-CoA C-acetyltransferase, EC 2.3.1.16, 2.3.1.9
   2 Acetyl-CoA <-> CoA + Acetoacetyl-CoA  (cytosol)

3. acetyl-CoA:propanoyl-CoA 2-C-acetyltransferase, EC 2.3.1.16, 2.3.1.9
   Acetyl-CoA + Propionyl-CoA <-> CoA + 2-Methylacetoacetyl-CoA  (cytosol)

4. butanoyl-CoA:acetyl-CoA C-butanoyltransferase, EC 2.3.1.16, 2.3.1.9
   Acetyl-CoA + Butyryl-CoA <-> CoA + 3-Oxohexanoyl-CoA  (cytosol)

5. Octanoyl-CoA:acetyl-CoA C-acyltransferase, EC 2.3.1.16, 2.3.1.9
   Acetyl-CoA + Octanoyl-CoA <-> CoA + 3-Oxodecanoyl-CoA  (cytosol)

6. myristoyl-CoA:acetylCoA C-myristoyltransferase, EC 2.3.1.16, 2.3.1.9
   Acetyl-CoA + Myristoyl-CoA <-> CoA + 3-Oxopalmitoyl-CoA  (cytosol)

7. Decanoyl-CoA:acetyl-CoA C-acyltransferase, EC 2.3.1.16, 2.3.1.9
   Acetyl-CoA + Decanoyl-CoA <-> CoA + 3-Oxododecanoyl-CoA  (cytosol)

8. Hexanoyl-CoA:acetyl-CoA C-acyltransferase, EC 2.3.1.16, 2.3.1.9
   Acetyl-CoA + Hexanoyl-CoA <-> CoA + 3-Oxooctanoyl-CoA  (cytosol)

9. rxn03796, EC 2.3.1.16, 2.3.1.9
   CoA + Benzoyl acetyl-CoA <-> H+ + Acetyl-CoA + Benzoyl-CoA  (cytosol)

10. Acyl-CoA:acetyl-CoA C-acyltransferase, EC 2.3.1.16, 2.3.1.9
   Acetyl-CoA + Acyl-CoA <-> CoA + 3-Oxoacyl-CoA  (cytosol)

11. Lauroyl-CoA:acetyl-CoA C-acyltransferase, EC 2.3.1.16, 2.3.1.9
   Acetyl-CoA + Lauroyl-CoA <-> CoA + 3-Oxotetradecanoyl-CoA  (cytosol)

12. rxn07681, EC 2.3.1.16, 2.3.1.9
   Acetyl-CoA + OPC6-CoA <-> CoA + 3-Oxo-OPC8-CoA  (cytosol)

13. rxn07685, EC 2.3.1.16, 2.3.1.9
   Acetyl-CoA + OPC4-CoA <-> CoA + 3-Oxo-OPC6-CoA  (cytosol)

14. rxn07689, EC 2.3.1.16, 2.3.1.9
   Acetyl-CoA + (+)-7-Isojasmonic acid CoA <-> CoA + 3-Oxo-OPC4-CoA  (cytosol)

15. rxn07727, EC 2.3.1.16, 2.3.1.9
   Acetyl-CoA + (4Z,7Z,10Z,13Z,16Z,19Z)-Docosahexaenoyl-CoA <-> CoA + (6Z,9Z,12Z,15Z,18Z,21Z)-3-Oxotetracosahexa-6,9,12,15,18,21-enoyl-CoA  (cytosol)

16. rxn07743, EC 2.3.1.16, 2.3.1.9
   Acetyl-CoA + (4Z,7Z,10Z,13Z,16Z)-Docosapentaenoyl-CoA <-> CoA + (6Z,9Z,12Z,15Z,18Z)-3-Oxotetracosapenta-6,9,12,15,18-enoyl-CoA  (cytosol)

17. 7-methyl-3-oxo-6-octenoyl-CoA:acetyl-CoA C-acyltransferase, EC 2.3.1.16, 2.3.1.9
   CoA + 7-Methyl-3-oxo-6-octenoyl-CoA <-> Acetyl-CoA + 5-Methylhex-4-enoyl-CoA  (cytosol)

18. 3-methylcrotonyl-CoA:acetyl-CoA C-acyltransferase, EC 2.3.1.16, 2.3.1.9
   CoA + 5-Methyl-3-oxo-4-hexenoyl-CoA <-> H+ + Acetyl-CoA + Dimethylacryloyl-CoA  (cytosol)

19. acetyl-CoA C-acyltransferase, putative / 3-ketoacyl-CoA thiolase, putative, EC 2.3.1.16, 2.3.1.9
   CoA + 3alpha,7alpha-Dihydroxy-5beta-24-oxocholestanoyl-CoA -> Propionyl-CoA + Chenodeoxyglycocholoyl-CoA  (cytosol)

20. 3-ketoacyl-CoA thiolase, EC 2.3.1.16, 2.3.1.9
   CoA + 3-Oxostearoyl-CoA -> H+ + Acetyl-CoA + Palmitoyl-CoA  (cytosol)